Glycerolipid metabolism in Chlamydia trachomatis F/SotonF3
Subsystem of Path2Models BMID000000142571, a genome-scale metabolic model of Chlamydia trachomatis F/SotonF3. It holds 2 reactions and 7 genes.
The model assigns no subsystems; reactions are grouped by the KEGG pathway of their KEGG reaction, so a group may be only a fragment of its pathway. Arrows are two-way because the pipeline did not curate directions.

reaction | equation | compartment | EC | gene rule | PMID
MNXR7806_i: acyl-CoA:1-acyl-sn-glycerol-3-phosphate 2-O-acyltransferase | a 1,2-diacylglycerol-3-phosphate + CoA <=> 1-acyl-sn-glycerol 3-phosphate + acyl-CoA | intracellular | 2.3.1.51 | SOTONF3_00478 or SOTONF3_00828 or MetaCyc_GJU4_480_MONOMER or MetaCyc_GJU4_824_MONOMER | -
MNXR6027_i: acyl-CoA:sn-glycerol-3-phosphate 1-O-acyltransferase | CoA + 1-acyl-sn-glycerol 3-phosphate <=> acyl-CoA + sn-glycerol 3-phosphate(2-) | intracellular | 2.3.1.15 | SOTONF3_00861 or SOTONF3_00866 or MetaCyc_GJU4_858_MONOMER | -